A KEGG organism pathway
Organism: Bifidobacterium longum NCC2705 (Prokaryotes > Bacteria > Actinomycetota > Bifidobacterium)
Genes are placed on KEGG's reference pathway by orthology. The organism may not use every step.

Reaction sequence 1
(1) D-Glucose 1-phosphate => dTDP-glucose. dTTP + D-Glucose 1-phosphate <=> Diphosphate + dTDP-glucose (R02328, EC 2.7.7.24). Catalysed by glucose-1-phosphate thymidylyltransferase: rmlA (BL0227).
(2) dTDP-glucose => dTDP-4-oxo-6-deoxy-D-glucose. dTDP-glucose <=> dTDP-4-oxo-6-deoxy-D-glucose + H2O (R06513, EC 4.2.1.46). Catalysed by dTDP-glucose 4,6-dehydratase: rmlB1 (BL0229), rmlB2 (BL1244).
(3) dTDP-4-oxo-6-deoxy-D-glucose <=> dTDP-4-dehydro-beta-L-rhamnose (R06514, EC 5.1.3.13). Catalysed by dTDP-4-dehydrorhamnose 3,5-epimerase/reductase: BL0228.
(4) dTDP-4-dehydro-beta-L-rhamnose => dTDP-L-rhamnose. dTDP-L-rhamnose + NADP+ <=> dTDP-4-dehydro-beta-L-rhamnose + NADPH + H+ (R02777, EC 1.1.1.133). Catalysed by dTDP-4-dehydrorhamnose 3,5-epimerase/reductase: BL0228.

Further reactions
* D-Glucose 1-phosphate <=> D-Glucose 6-phosphate (R08639, EC 5.4.2.2). Catalysed by phosphoglucomutase: pgm (BL1630).
* 1D-myo-Inositol 3-phosphate => myo-Inositol. 1D-myo-Inositol 3-phosphate + H2O <=> myo-Inositol + Orthophosphate (R01187, EC 3.1.3.25). Catalysed by myo-inositol-1(or 4)-monophosphatase: BL1796.
* D-Glucose => D-Glucose 6-phosphate. ATP + D-Glucose <=> ADP + D-Glucose 6-phosphate (R00299, EC 2.7.1.2). Catalysed by glucokinase: BL1341, glkA (BL1691).

This pathway is Streptomycin biosynthesis - Bifidobacterium longum NCC2705.
KEGG pathway blo00521
Class: Metabolism > Biosynthesis of other secondary metabolites

Modules complete in this genome
* dTDP-L-Rha biosynthesis, Glc-1P => dTDP-L-Rha (M00793)
